One subsystem of Generated by homology with MetaCyc database (JunGeng/Microbiota-D3), a genome-scale metabolic model of Lachnospiraceae bacterium 1 4 56FAA: 10 reactions and 13 genes.

- ATP + D-Glucose → ADP + D-glucose-6-phosphate + H+ in the system. glucokinase;alpha-D-glucopyranose 6-kinase;ATP:D-glucose 6-phosphotransferase;hexokinase (EC 2.7.1.1, 2.7.1.2), encoded by WP_009266265.1.
- D-glucose-6-phosphate ⇌ beta-D-fructofuranose 6-phosphate in the system. phosphohexose isomerase;phosphoglucose isomerase;glucose-6-phosphate isomerase;Glucose-6-phosphate isomerase;glucose 6-phosphate isomerase (EC 5.3.1.9), encoded by WP_009267578.1.
- ATP + beta-D-fructofuranose 6-phosphate → ADP + beta-D-fructose 1,6-bisphosphate + H+ in the system. 6-phosphofructokinase;6-phosphofructose kinase (EC 2.7.1.11), encoded by WP_009266900.1 or WP_009268152.1 or WP_009268760.1.
- beta-D-fructose 1,6-bisphosphate ⇌ glycerone phosphate + D-glyceraldehyde 3-phosphate in the system. fructose-bisphosphate aldolase;fructose-1,6-bisphosphate aldolase;D-fructose-1,6-bisphosphate D-glyceraldehyde-3-phosphate-lyase (glycerone-phosphate-forming);fructose bisphosphate aldolase;D-fructose 1,6-bisphosphate aldolase (EC 4.1.2.13), encoded by WP_009266656.1.
- D-glyceraldehyde 3-phosphate ⇌ glycerone phosphate in the system. triose phosphate isomerase;D-glyceraldehyde-3-phosphate aldose-ketose-isomerase;triosephosphate isomerase;triose-phosphate isomerase (EC 5.3.1.1), encoded by WP_009268306.1 or WP_009268307.1.
- D-glyceraldehyde 3-phosphate + NAD+ + phosphate ⇌ 3-phospho-D-glyceroyl-phosphate + NADH + H+ in the system. glyceraldehyde-3-phosphate dehydrogenase;NAD-dependent glyceraldehyde-3-phosphate dehydrogenase;NAD+-dependent glyceraldehyde-3-phosphate dehydrogenase;glyceraldehyde 3-phosphate dehydrogenase (EC 1.2.1.12), encoded by WP_009268308.1.
- ATP + 3-phospho-D-glycerate ⇌ ADP + 3-phospho-D-glyceroyl-phosphate in the system. phosphoglycerate kinase;3-phosphoglycerate kinase (EC 2.7.2.3), encoded by WP_009268307.1.
- 2-phospho-D-glycerate ⇌ 3-phospho-D-glycerate in the system. 2,3-bisphosphoglycerate-independent phosphoglycerate mutase;2,3-bisphosphoglycerate-dependent phosphoglycerate mutase;cofactor-independent phosphoglycerate mutase (EC 5.4.2.12), encoded by WP_009268305.1 or WP_044954896.1.
- 2-phospho-D-glycerate ⇌ phosphoenolpyruvate + H2O in the system. enolase;phosphoglycerate enolase;phosphopyruvate hydratase (EC 4.2.1.11), encoded by WP_009268049.1.
- ADP + phosphoenolpyruvate + H+ → ATP + pyruvate in the system. pyruvate kinase (EC 2.7.1.40), encoded by WP_009266402.1.

Subsystem: glycolysis III (from glucose)